AGORA2 Salmonella enterica subsp enterica serovar Typhimurium str 14028S: Pyrimidine synthesis
Organism: Salmonella enterica subsp enterica serovar Typhimurium str 14028S
23 reactions and 22 genes.

1. Carbamoyl-Phosphate Synthase (Glutamine-Hydrolysing), EC 6.3.5.5
   2 ATP + L-glutamine + H2O + Bicarbonate → 2 ADP + Carbamoyl phosphate + L-glutamate + 2 H+ + phosphate  (cytosol)
   Genes: 588858.6.203_4.peg or 588858.6.204_1.peg

2. aspartate carbamoyltransferase, EC 2.1.3.2
   L-aspartate + Carbamoyl phosphate → N-Carbamoyl-L-aspartate + H+ + phosphate  (cytosol)
   Genes: 588858.6.4849_5.peg

3. Dihydroorotase, EC 3.5.2.3
   (S)-dihydroorotate + H2O ⇌ N-Carbamoyl-L-aspartate + H+  (cytosol)
   Genes: 588858.6.1308_6.peg

4. CTP Synthase (Glutamine), EC 6.3.4.2
   ATP + L-glutamine + H2O + UTP → ADP + CTP + L-glutamate + 2 H+ + phosphate  (cytosol)
   Genes: 588858.6.3284_19.peg

5. dihydoorotic acid dehydrogenase (quinone8), EC 1.3.5.2
   (S)-dihydroorotate + Ubiquinone-8 → Orotate + Ubiquinol-8  (cytosol)
   Genes: 588858.6.1200_12.peg

6. Orotidine-5-phosphate pyrophosphate phosphoribosyltransferase, EC 2.4.2.10
   Orotate + 5-Phospho-alpha-D-ribose 1-diphosphate → Orotidine 5-phosphate + Diphosphate  (cytosol)
   Genes: 588858.6.4104_13.peg

7. Orotidine-5-Phosphate Decarboxylase, EC 4.1.1.23
   H+ + Orotidine 5-phosphate → CO2 + UMP  (cytosol)
   Genes: 588858.6.1949_14.peg

8. dihydroorotic acid (menaquinone-8), EC 1.3.5.2
   (S)-dihydroorotate + Menaquinone 8 → Menaquinol 8 + Orotate  (cytosol)
   Genes: 588858.6.1200_12.peg

9. Uridine Kinase (ATP:Uridine), EC 2.7.1.213, 2.7.1.48
   ATP + Uridine → ADP + H+ + UMP  (cytosol)
   Genes: STM14_RS11815 or WP_000132082.1 or (STM14_RS15925 or WP_000806780.1)

10. cytidine kinase (dCTP:Cytidine), EC 2.7.1.48
   Cytidine + dCTP → CMP + dCDP + H+  (cytosol)
   Genes: STM14_RS11815 or (WP_000806780.1 or STM14_RS15925)

11. cytidine kinase (dUTP:Cytidine), EC 2.7.1.48
   Cytidine + dUTP → CMP + dUDP + H+  (cytosol)
   Genes: STM14_RS11815 or (STM14_RS15925 or WP_000806780.1)

12. cytidine kinase (dATP:Cytidine), EC 2.7.1.48
   Cytidine + dATP → CMP + dADP + H+  (cytosol)
   Genes: STM14_RS11815 or (WP_000806780.1 or STM14_RS15925)

13. cytidine kinase (dGTP:Cytidine), EC 2.7.1.48
   Cytidine + dGTP → CMP + dGDP + H+  (cytosol)
   Genes: STM14_RS11815 or (WP_000806780.1 or STM14_RS15925)

14. cytidine kinase (dTTP:Cytidine), EC 2.7.1.48
   Cytidine + dTTP → CMP + dTDP + H+  (cytosol)
   Genes: STM14_RS11815 or (STM14_RS15925 or WP_000806780.1)

15. uridine kinase (GTP:Uridine), EC 2.7.1.48
   GTP + Uridine → GDP + H+ + UMP  (cytosol)
   Genes: STM14_RS11815 or WP_000132082.1 or (WP_000806780.1 or STM14_RS15925)

16. uridine kinase (ITP:Uridine), EC 2.7.1.48
   ITP(3-) + Uridine → H+ + IDP(3-) + UMP  (cytosol)
   Genes: STM14_RS11815 or WP_000132082.1 or (WP_000806780.1 or STM14_RS15925)

17. uridine kinase (UTP:Uridine), EC 2.7.1.48
   Uridine + UTP → H+ + UDP + UMP  (cytosol)
   Genes: STM14_RS11815 or (WP_000806780.1 or STM14_RS15925)

18. uridine kinase (dCTP:Uridine), EC 2.7.1.48
   dCTP + Uridine → dCDP + H+ + UMP  (cytosol)
   Genes: STM14_RS11815 or (WP_000806780.1 or STM14_RS15925)

19. uridine kinase (dUTP:Uridine), EC 2.7.1.48
   dUTP + Uridine → dUDP + H+ + UMP  (cytosol)
   Genes: STM14_RS11815 or (WP_000806780.1 or STM14_RS15925)

20. uridine kinase (dATP:Uridine), EC 2.7.1.48
   dATP + Uridine → dADP + H+ + UMP  (cytosol)
   Genes: STM14_RS11815 or (WP_000806780.1 or STM14_RS15925)

21. uridine kinase (dGTP:Uridine), EC 2.7.1.48
   dGTP + Uridine → dGDP + H+ + UMP  (cytosol)
   Genes: STM14_RS11815 or (WP_000806780.1 or STM14_RS15925)

22. uridine kinase (dTTP:Uridine), EC 2.7.1.48
   dTTP + Uridine → dTDP + H+ + UMP  (cytosol)
   Genes: STM14_RS11815 or (STM14_RS15925 or WP_000806780.1)

23. yUMP synthetase, EC 4.2.1.70
   alpha-D-Ribose 5-phosphate + uracil ⇌ H2O + Pseudouridine 5-phosphate  (cytosol)
   Genes: (STM14_RS13055 and STM14_RS17465) or (STM14_RS06695 and STM14_RS01055 and (STM14_RS14565 or WP_000079130.1) and STM14_RS09500 and (STM14_RS06435 or WP_000846319.1) and STM14_RS12320)